Phenylalanine metabolism in an organism or community that the file does not name
Subsystem of Swainston2016 - Reconstruction of human metabolic network (Recon 2.2) (WalhoutLab/eFPA), a genome-scale metabolic model of an organism or community that the file does not name. It holds 10 reactions and 14 genes.

1. phenylalanine transaminase (PHETA1), EC 2.6.1.58
   2-oxoglutarate(2-) + L-phenylalanine ⇌ L-glutamate(1-) + keto-phenylpyruvate  (cytoplasm)
   Genes: HGNC:4432

2. Phenylpyruvate:oxygen oxidoreductase (hydroxylating,decarboxylating) (PPOR), EC 1.13.11.27
   dioxygen + keto-phenylpyruvate → (2-hydroxyphenyl)acetic acid + CO2  (cytoplasm)
   Genes: HGNC:5147

3. phenylalanine transaminase (m) (PHETA1m), EC 2.6.1.58
   2-oxoglutarate(2-) + L-phenylalanine ⇌ L-glutamate(1-) + keto-phenylpyruvate  (mitochondrion)
   Genes: HGNC:11573 or HGNC:4433

4. L-Phenylalanine,tetrahydrobiopterin:oxygen oxidoreductase (4-hydroxylating) (PHETHPTOX2), EC 1.14.16.1
   dioxygen + L-phenylalanine + 5,6,7,8-tetrahydrobiopterin → 4a-hydroxytetrahydrobiopterin + L-tyrosine  (cytoplasm)
   Genes: HGNC:8582
   Evidence: PMID 10727395
   Note: NOTES: SAB  unlumped form of PHETHPTOX according to PMID 10727395

5. L-Phenylalanine carboxy-lyase (PHYCBOXL), EC 4.1.1.28
   H+ + L-phenylalanine → CO2 + 2-phenylethanaminium  (cytoplasm)
   Genes: HGNC:2719

6. Phenethylamine oxidase (PEAMNO), EC 1.4.3.6
   H2O + dioxygen + 2-phenylethanaminium → hydrogen peroxide + ammonium + phenylacetaldehyde  (cytoplasm)
   Genes: HGNC:6834 or HGNC:80 or HGNC:6833 or HGNC:549 or HGNC:549
   Note: NOTES: JLR- Kegg reaction R02613

7. Phenylacetaldehyde:NAD+ oxidoreductase Phenylalanine metabolism / Styrene degradation EC:1.2.1.5 EC:1.2.1.39 (r0545)
   H2O + NAD(1-) + phenylacetaldehyde → 2 H+ + NADH(2-) + phenylacetate  (cytoplasm)
   Genes: HGNC:405 or HGNC:409 or HGNC:410 or HGNC:411

8. phenylacetate-CoA ligase (PACCOAL), EC 6.2.1.30
   ATP(4-) + coenzyme A(4-) + phenylacetate → AMP(2-) + phenylacetyl-CoA(4-) + diphosphate(3-)  (cytoplasm)

9. Phenylacetyl-CoA:L-glutamine alpha-N-phenylacetyltransferase (PHACCOAGLNAC), EC 2.3.1.14
   L-glutamine + phenylacetyl-CoA(4-) → coenzyme A(4-) + N(2)-phenylacetyl-L-glutaminate  (cytoplasm)

10. Aldehyde:NADP+ oxidoreductase Phenylalanine metabolism EC:1.2.1.5 (r0547)
   H2O + NADP(3-) + phenylacetaldehyde ⇌ 2 H+ + NADPH(4-) + phenylacetate  (cytoplasm)
   Genes: HGNC:405 or HGNC:409 or HGNC:410 or HGNC:411

Genes: HGNC:6834, HGNC:80, HGNC:6833, HGNC:549, HGNC:4432, HGNC:11573, HGNC:4433, HGNC:8582, HGNC:2719, HGNC:5147, HGNC:405, HGNC:409, HGNC:410, HGNC:411